One subsystem of AGORA2 Clostridium beijerinckii NCIMB 8052, a genome-scale metabolic model of Clostridium beijerinckii NCIMB 8052, version 2.01: 187 reactions and 31 genes (part 2 of 2).

reaction | equation | compartment | EC | gene rule | PMID
anteisoheptadecanoyl-UDP-glucosyltransferase (monoglucosyl) | 1,2-Dianteisoheptadecanoyl-sn-glycerol + UDPglucose <-> H+ + Monoglucosyl-1,2 dianteisoheptadecanoylglycerol + UDP | cytosol | - | - | -
anteisoheptadecanoyl-UDP-glucosyltransferase (diglucosyl) | Monoglucosyl-1,2 dianteisoheptadecanoylglycerol + UDPglucose <-> Diglucosyl-1,2 dianteisoheptadecanoylglycerol + H+ + UDP | cytosol | - | - | -
anteisoheptadecanoyl-Diacylglycerol kinase | 1,2-Dianteisoheptadecanoyl-sn-glycerol + ATP -> ADP + H+ + 1,2-dianteisoheptadecanoyl-sn-glycerol 3-phosphate (14-methyl-hexadecanoyl, anteiso-C17) | cytosol | 2.7.1.107 | g.689.peg.5208 | -
isotetradecanoyl-glycerol-3-phosphate O-acyltransferase | Glycerol 3-phosphate + H+ + fa1coa,Iso-C14:0 CoA Isotetradecanoyl-CoA -> 1-isotetradecanoyl-sn-glycerol 3-phosphate (12-methyl-tridecanoyl, iso-C14) + CoA | cytosol | 2.3.1.15 | g.689.peg.854 and g.689.peg.3809 | -
isotetradecanoyl-1-acylglycerol-3-phosphate O-acyltransferase | 1-isotetradecanoyl-sn-glycerol 3-phosphate (12-methyl-tridecanoyl, iso-C14) + fa1coa,Iso-C14:0 CoA Isotetradecanoyl-CoA -> CoA + H+ + 1,2-diisotetradecanoyl-sn-glycerol 3-phosphate (12-methyl-tridecanoyl, iso-C14) | cytosol | 2.3.1.51 | g.689.peg.882 or g.689.peg.4043 or g.689.peg.4871 | -
isotetradecanoyl-phosphatidate cytidylyltransferase | CTP + H+ + 1,2-diisotetradecanoyl-sn-glycerol 3-phosphate (12-methyl-tridecanoyl, iso-C14) -> CDP-1,2-diisotetradecanoylglycerol (12-methyl-tridecanoyl, iso-C14) + Diphosphate | cytosol | 2.7.7.41 | g.689.peg.699 | -
isotetradecanoyl-CDPdiacylglycerolsn-glycerol-3-phosphate 3-phosphatidyltransferase | CDP-1,2-diisotetradecanoylglycerol (12-methyl-tridecanoyl, iso-C14) + Glycerol 3-phosphate -> CMP + H+ + Phosphatidylglycerophosphate (12-methyltridecanoyl, iso-C14) | cytosol | 2.7.8.5 | g.689.peg.2381 or g.689.peg.592 | -
isotetradecanoyl-Phosphatidylglycerophosphate phosphohydrolase | H2O + Phosphatidylglycerophosphate (12-methyltridecanoyl, iso-C14) -> Phosphatidylglycerol (12-methyltridecanoyl, iso-C14) + phosphate | cytosol | 3.1.3.27 | g.689.peg.1261 | -
isotetradecanoyl-CDPdiacylglycerol-serine O-phosphatidyltransferase | CDP-1,2-diisotetradecanoylglycerol (12-methyl-tridecanoyl, iso-C14) + L-serine -> CMP + H+ + Phosphatidylserine (12-methyl-tridecanoyl, iso-C14) | cytosol | 2.7.8.8 | g.689.peg.4291 | -
isotetradecanoyl-phosphatidylserine decarboxylase | H+ + Phosphatidylserine (12-methyl-tridecanoyl, iso-C14) -> CO2 + Phosphatidylethanolamine (12-methyl-tridecanoyl, iso-C14) | cytosol | 4.1.1.65 | g.689.peg.428 | -
isopentadecanoyl-glycerol-3-phosphate O-acyltransferase | Glycerol 3-phosphate + H+ + fa3coa,Iso-C15:0 CoA Isopentadecanoyl-CoA -> 1-isopentadecanoyl-sn-glycerol 3-phosphate (13-methyl-tetradecanoyl, iso-C15) + CoA | cytosol | 2.3.1.15 | g.689.peg.3809 and g.689.peg.854 | -
isopentadecanoyl-1-acylglycerol-3-phosphate O-acyltransferase | 1-isopentadecanoyl-sn-glycerol 3-phosphate (13-methyl-tetradecanoyl, iso-C15) + fa3coa,Iso-C15:0 CoA Isopentadecanoyl-CoA -> CoA + H+ + 1,2-diisopentadecanoyl-sn-glycerol 3-phosphate (13-methyl-tetradecanoyl, iso-C15) | cytosol | 2.3.1.51 | g.689.peg.4871 or g.689.peg.4043 or g.689.peg.882 | -
isopentadecanoyl-phosphatidate cytidylyltransferase | CTP + H+ + 1,2-diisopentadecanoyl-sn-glycerol 3-phosphate (13-methyl-tetradecanoyl, iso-C15) -> CDP-1,2-diisopentadecanoylglycerol (13-methyl-tetradecanoyl, iso-C15) + Diphosphate | cytosol | 2.7.7.41 | g.689.peg.699 | -
isopentadecanoyl-CDPdiacylglycerolsn-glycerol-3-phosphate 3-phosphatidyltransferase | CDP-1,2-diisopentadecanoylglycerol (13-methyl-tetradecanoyl, iso-C15) + Glycerol 3-phosphate -> CMP + H+ + Phosphatidylglycerophosphate (13-methyltetradecanoyl, iso-C15) | cytosol | 2.7.8.5 | g.689.peg.2381 or g.689.peg.592 | -
isopentadecanoyl-Phosphatidylglycerophosphate phosphohydrolase | H2O + Phosphatidylglycerophosphate (13-methyltetradecanoyl, iso-C15) -> Phosphatidylglycerol (13-methyltetradecanoyl, iso-C15) + phosphate | cytosol | 3.1.3.27 | g.689.peg.1261 | -
isopentadecanoyl-CDPdiacylglycerol-serine O-phosphatidyltransferase | CDP-1,2-diisopentadecanoylglycerol (13-methyl-tetradecanoyl, iso-C15) + L-serine -> CMP + H+ + Phosphatidylserine (13-methyl-tetradecanoyl, iso-C15) | cytosol | 2.7.8.8 | g.689.peg.4291 | -
isopentadecanoyl-phosphatidylserine decarboxylase | H+ + Phosphatidylserine (13-methyl-tetradecanoyl, iso-C15) -> CO2 + Phosphatidylethanolamine (13-methyl-tetradecanoyl, iso-C15) | cytosol | 4.1.1.65 | g.689.peg.428 | -
isohexadecanoyl-glycerol-3-phosphate O-acyltransferase | Glycerol 3-phosphate + H+ + fa6coa,Iso-C16:0 CoA Isohexadecanoyl-CoA -> 1-isohexadecanoyl-sn-glycerol 3-phosphate (14-methyl-pentadecanoyl, iso-C16) + CoA | cytosol | 2.3.1.15 | g.689.peg.854 and g.689.peg.3809 | -
isohexadecanoyl-1-acylglycerol-3-phosphate O-acyltransferase | 1-isohexadecanoyl-sn-glycerol 3-phosphate (14-methyl-pentadecanoyl, iso-C16) + fa6coa,Iso-C16:0 CoA Isohexadecanoyl-CoA -> CoA + H+ + 1,2-diisohexadecanoyl-sn-glycerol 3-phosphate (14-methyl-pentadecanoyl, iso-C16) | cytosol | 2.3.1.51 | g.689.peg.4871 or g.689.peg.4043 or g.689.peg.882 | -
isohexadecanoyl-phosphatidate cytidylyltransferase | CTP + H+ + 1,2-diisohexadecanoyl-sn-glycerol 3-phosphate (14-methyl-pentadecanoyl, iso-C16) -> CDP-1,2-diisohexadecanoylglycerol (14-methyl-pentadecanoyl, iso-C16) + Diphosphate | cytosol | 2.7.7.41 | g.689.peg.699 | -
isohexadecanoyl-CDPdiacylglycerolsn-glycerol-3-phosphate 3-phosphatidyltransferase | CDP-1,2-diisohexadecanoylglycerol (14-methyl-pentadecanoyl, iso-C16) + Glycerol 3-phosphate -> CMP + H+ + Phosphatidylglycerophosphate (14-methylpentadecanoyl, iso-C16) | cytosol | 2.7.8.5 | g.689.peg.592 or g.689.peg.2381 | -
isohexadecanoyl-Phosphatidylglycerophosphate phosphohydrolase | H2O + Phosphatidylglycerophosphate (14-methylpentadecanoyl, iso-C16) -> Phosphatidylglycerol (14-methylpentadecanoyl, iso-C16) + phosphate | cytosol | 3.1.3.27 | g.689.peg.1261 | -
isohexadecanoyl-CDPdiacylglycerol-serine O-phosphatidyltransferase | CDP-1,2-diisohexadecanoylglycerol (14-methyl-pentadecanoyl, iso-C16) + L-serine -> CMP + H+ + Phosphatidylserine (14-methyl-pentadecanoyl, iso-C16) | cytosol | 2.7.8.8 | g.689.peg.4291 | -
isohexadecanoyl-phosphatidylserine decarboxylase | H+ + Phosphatidylserine (14-methyl-pentadecanoyl, iso-C16) -> CO2 + Phosphatidylethanolamine (14-methyl-pentadecanoyl, iso-C16) | cytosol | 4.1.1.65 | g.689.peg.428 | -
isoheptadecanoyl-glycerol-3-phosphate O-acyltransferase | Glycerol 3-phosphate + fa11coa, Iso-C17:0 CoA Isoheptadecanoyl-CoA -> 1-isoheptadecanoyl-sn-glycerol 3-phosphate (15-methyl-hexadecanoyl, iso-C17) + CoA | cytosol | 2.3.1.15 | g.689.peg.854 and g.689.peg.3809 | -
isoheptadecanoyl-1-acylglycerol-3-phosphate O-acyltransferase | 1-isoheptadecanoyl-sn-glycerol 3-phosphate (15-methyl-hexadecanoyl, iso-C17) + fa11coa, Iso-C17:0 CoA Isoheptadecanoyl-CoA -> CoA + 1,2-diisoheptadecanoyl-sn-glycerol 3-phosphate (15-methyl-hexadecanoyl, iso-C17) | cytosol | 2.3.1.51 | g.689.peg.882 or g.689.peg.4871 or g.689.peg.4043 | -
isoheptadecanoyl-phosphatidate cytidylyltransferase | CTP + H+ + 1,2-diisoheptadecanoyl-sn-glycerol 3-phosphate (15-methyl-hexadecanoyl, iso-C17) -> CDP-1,2-diisoheptadecanoylglycerol (15-methyl-hexadecanoyl, iso-C17) + Diphosphate | cytosol | 2.7.7.41 | g.689.peg.699 | -
isoheptadecanoyl-CDPdiacylglycerolsn-glycerol-3-phosphate 3-phosphatidyltransferase | CDP-1,2-diisoheptadecanoylglycerol (15-methyl-hexadecanoyl, iso-C17) + Glycerol 3-phosphate -> CMP + H+ + Phosphatidylglycerophosphate (15-methyl-hexadecanoyl, iso-C17) | cytosol | 2.7.8.5 | g.689.peg.592 or g.689.peg.2381 | -
isoheptadecanoyl-Phosphatidylglycerophosphate phosphohydrolase | H2O + Phosphatidylglycerophosphate (15-methyl-hexadecanoyl, iso-C17) -> Phosphatidylglycerol (15-methyl-hexadecanoyl, iso-C17) + phosphate | cytosol | 3.1.3.27 | g.689.peg.1261 | -
isoheptadecanoyl-CDPdiacylglycerol-serine O-phosphatidyltransferase | CDP-1,2-diisoheptadecanoylglycerol (15-methyl-hexadecanoyl, iso-C17) + L-serine -> CMP + H+ + Phosphatidylserine (15-methyl-hexadecanoyl, iso-C17) | cytosol | 2.7.8.8 | g.689.peg.4291 | -
isoheptadecanoyl-phosphatidylserine decarboxylase | H+ + Phosphatidylserine (15-methyl-hexadecanoyl, iso-C17) -> CO2 + Phosphatidylethanolamine (15-methyl-hexadecanoyl, iso-C17) | cytosol | 4.1.1.65 | g.689.peg.428 | -
isoheptadecanoyl-phosphatidic acid phosphatase | H2O + 1,2-diisoheptadecanoyl-sn-glycerol 3-phosphate (15-methyl-hexadecanoyl, iso-C17) -> 1,2-Diisoheptadecanoyl-sn-glycerol + phosphate | cytosol | 3.1.3.4 | - | -
isoheptadecanoyl-Diacylglycerol kinase | 1,2-Diisoheptadecanoyl-sn-glycerol + ATP -> ADP + H+ + 1,2-diisoheptadecanoyl-sn-glycerol 3-phosphate (15-methyl-hexadecanoyl, iso-C17) | cytosol | 2.7.1.107 | g.689.peg.5208 | -
glycerol-3-phosphate cytidylyltransferase | CTP + Glycerol 3-phosphate + H+ -> CDPglycerol + Diphosphate | cytosol | 2.7.7.39 | - | -
glycerol-3-phosphate dehydrogenase (NADP) | Glycerol 3-phosphate + NADP+ -> Dihydroxyacetone phosphate + H+ + NADPH | cytosol | 1.1.1.94 | (g.689.peg.723 or g.689.peg.1203) or (g.689.peg.723 or g.689.peg.1203) | -
glycerol 3 phosphate dehydrogenase FAD irreversible | FAD + Glycerol 3-phosphate -> Dihydroxyacetone phosphate + FADH2 | cytosol | - | g.689.peg.4023 or g.689.peg.785 | -
Phosphatidylserine syntase (n-C14:0) | CDP-1,2-ditetradecanoylglycerol + L-serine -> CMP + H+ + phosphatidylserine (ditetradecanoyl, n-C14:0) | cytosol | 2.7.8.8 | g.689.peg.4291 | -
Phosphatidylserine decarboxylase (n-C14:0) | H+ + phosphatidylserine (ditetradecanoyl, n-C14:0) -> CO2 + phosphatidylethanolamine (ditetradecanoyl, n-C14:0) | cytosol | 4.1.1.65 | g.689.peg.428 | -
6-carboxyhexanoate-CoA ligase | ATP + CoA + Pimelate -> AMP + Pimeloyl-CoA + Diphosphate | cytosol | 6.2.1.14 | - | -
diacylglycerol kinase (n-C12:0) | 1,2-Diacyl-sn-glycerol (didodecanoyl, n-C12:0) + ATP -> ADP + H+ + 1,2-didodecanoyl-sn-glycerol 3-phosphate | cytosol | 2.7.1.107 | g.689.peg.5208 | -
diacylglycerol kinase (n-C14:0) | 1,2-Diacyl-sn-glycerol (ditetradecanoyl, n-C14:0) + ATP -> ADP + H+ + 1,2-ditetradecanoyl-sn-glycerol 3-phosphate | cytosol | 2.7.1.107 | g.689.peg.5208 | -
diacylglycerol kinase (n-C14:1) | 1,2-Diacyl-sn-glycerol (ditetradec-7-enoyl, n-C14:1) + ATP -> ADP + H+ + 1,2-ditetradec-7-enoyl-sn-glycerol 3-phosphate | cytosol | 2.7.1.107 | g.689.peg.5208 | -
diacylglycerol kinase (n-C16:0) | 1,2-Diacyl-sn-glycerol (dihexadecanoyl, n-C16:0) + ATP -> ADP + H+ + 1,2-dihexadecanoyl-sn-glycerol 3-phosphate | cytosol | 2.7.1.107 | g.689.peg.5208 | -
diacylglycerol kinase (n-C16:1) | 1,2-Diacyl-sn-glycerol (dihexadec-9-enoyl, n-C16:1) + ATP -> ADP + H+ + 1,2-dihexadec-9-enoyl-sn-glycerol 3-phosphate | cytosol | 2.7.1.107 | g.689.peg.5208 | -
diacylglycerol kinase (n-C18:0) | 1,2-Diacyl-sn-glycerol (dioctadecanoyl, n-C18:0) + ATP -> ADP + H+ + 1,2-dioctadecanoyl-sn-glycerol 3-phosphate | cytosol | 2.7.1.107 | g.689.peg.5208 | -
diacylglycerol kinase (n-C18:1) | 1,2-Diacyl-sn-glycerol (dioctadec-11-enoyl, n-C18:1) + ATP -> ADP + H+ + 1,2-dioctadec-11-enoyl-sn-glycerol 3-phosphate | cytosol | 2.7.1.107 | g.689.peg.5208 | -
Glycerophosphodiester Phosphodiesterase (Glycerophosphocholine) | sn-Glycero-3-phosphocholine + H2O -> Choline + Glycerol 3-phosphate + H+ | cytosol | 3.1.4.2, 3.1.4.46 | g.689.peg.4296 | -
anteisopentadecanoyl-Diacylglycerol kinase | 1,2-Dianteisopentadecanoyl-sn-glycerol + ATP -> ADP + H+ + 1,2-dianteisopentadecanoyl-sn-glycerol 3-phosphate (12-methyl-tetradecanoyl, anteiso-C15) | cytosol | 2.7.1.107 | g.689.peg.5208 | -
isohexadecanoyl-Diacylglycerol kinase | 1,2-Diisohexadecanoyl-sn-glycerol + ATP -> ADP + H+ + 1,2-diisohexadecanoyl-sn-glycerol 3-phosphate (14-methyl-pentadecanoyl, iso-C16) | cytosol | 2.7.1.107 | g.689.peg.5208 | -
isopentadecanoyl-Diacylglycerol kinase | 1,2-Diisopentadecanoyl-sn-glycerol + ATP -> ADP + H+ + 1,2-diisopentadecanoyl-sn-glycerol 3-phosphate (13-methyl-tetradecanoyl, iso-C15) | cytosol | 2.7.1.107 | g.689.peg.5208 | -
isotetradecanoyl-Diacylglycerol kinase | 1,2-Diisotetradecanoyl-sn-glycerol + ATP -> ADP + H+ + 1,2-diisotetradecanoyl-sn-glycerol 3-phosphate (12-methyl-tridecanoyl, iso-C14) | cytosol | 2.7.1.107 | g.689.peg.5208 | -
Lysophospholipase L1 (2-acylglycerophosphoethanolamine, n-C12:0) | 1-Acyl-sn-glycero-3-phosphoethanolamine (n-C12:0) + H2O -> laurate + sn-Glycero-3-phosphoethanolamine + H+ | cytosol | 3.1.1.5 | (g.689.peg.846 or g.689.peg.4952) or (g.689.peg.1156 or g.689.peg.3334) | -
Glycerophosphodiester phosphodiesterase (Glycerophosphoethanolamine) | sn-Glycero-3-phosphoethanolamine + H2O -> Ethanolamine + Glycerol 3-phosphate + H+ | cytosol | 3.1.4.46 | g.689.peg.4296 | -
Lysophospholipase L1 (2-acylglycerophosphoethanolamine, n-C14:0) | 1-Acyl-sn-glycero-3-phosphoethanolamine (n-C14:0) + H2O -> sn-Glycero-3-phosphoethanolamine + H+ + tetradecanoate (n-C14:0) | cytosol | 3.1.1.5 | (g.689.peg.4952 or g.689.peg.846) or (g.689.peg.1156 or g.689.peg.3334) | -
Lysophospholipase L1 (2-acylglycerophosphoethanolamine, n-C14:1) | 1-Acyl-sn-glycero-3-phosphoethanolamine (n-C14:1) + H2O -> sn-Glycero-3-phosphoethanolamine + H+ + tetradecenoate (n-C14:1) | cytosol | 3.1.1.5 | (g.689.peg.846 or g.689.peg.4952) or (g.689.peg.3334 or g.689.peg.1156) | -
Lysophospholipase L1 (2-acylglycerophosphoethanolamine, n-C16:0) | 1-Acyl-sn-glycero-3-phosphoethanolamine (n-C16:0) + H2O -> sn-Glycero-3-phosphoethanolamine + H+ + Hexadecanoate (n-C16:0) | cytosol | 3.1.1.5 | (g.689.peg.4952 or g.689.peg.846) or (g.689.peg.1156 or g.689.peg.3334) | -
Lysophospholipase L1 (2-acylglycerophosphoethanolamine, n-C16:1) | 1-Acyl-sn-glycero-3-phosphoethanolamine (n-C16:1) + H2O -> sn-Glycero-3-phosphoethanolamine + H+ + Hexadecenoate (n-C16:1) | cytosol | 3.1.1.5 | (g.689.peg.4952 or g.689.peg.846) or (g.689.peg.1156 or g.689.peg.3334) | -
Lysophospholipase L1 (2-acylglycerophosphoethanolamine, n-C18:0) | 1-Acyl-sn-glycero-3-phosphoethanolamine (n-C18:0) + H2O -> sn-Glycero-3-phosphoethanolamine + H+ + octadecanoate (n-C18:0) | cytosol | 3.1.1.5 | (g.689.peg.846 or g.689.peg.4952) or (g.689.peg.1156 or g.689.peg.3334) | -
Lysophospholipase L1 (2-acylglycerophosphoethanolamine, n-C18:1) | 1-Acyl-sn-glycero-3-phosphoethanolamine (n-C18:1) + H2O -> sn-Glycero-3-phosphoethanolamine + H+ + octadecenoate (n-C18:1) | cytosol | 3.1.1.5 | (g.689.peg.846 or g.689.peg.4952) or (g.689.peg.3334 or g.689.peg.1156) | -
Lysophospholipase L1 (2-acylglycerophosphoglycerol, n-C12:0) | 1-Acyl-sn-glycero-3-phosphoglycerol (n-C12:0) + H2O -> laurate + Glycerophosphoglycerol + H+ | cytosol | 3.1.1.5 | (g.689.peg.846 or g.689.peg.4952) or (g.689.peg.1156 or g.689.peg.3334) | -
Glycerophosphodiester phosphodiesterase (Glycerophosphoglycerol) | Glycerophosphoglycerol + H2O -> Glycerol 3-phosphate + Glycerol + H+ | cytosol | 3.1.4.46 | g.689.peg.4296 | -
Lysophospholipase L1 (2-acylglycerophosphoglycerol, n-C14:0) | 1-Acyl-sn-glycero-3-phosphoglycerol (n-C14:0) + H2O -> Glycerophosphoglycerol + H+ + tetradecanoate (n-C14:0) | cytosol | 3.1.1.5 | (g.689.peg.4952 or g.689.peg.846) or (g.689.peg.3334 or g.689.peg.1156) | -
Lysophospholipase L1 (2-acylglycerophosphoglycerol, n-C14:1) | 1-Acyl-sn-glycero-3-phosphoglycerol (n-C14:1) + H2O -> Glycerophosphoglycerol + H+ + tetradecenoate (n-C14:1) | cytosol | 3.1.1.5 | (g.689.peg.4952 or g.689.peg.846) or (g.689.peg.1156 or g.689.peg.3334) | -
Lysophospholipase L1 (2-acylglycerophosphoglycerol, n-C16:0) | 1-Acyl-sn-glycero-3-phosphoglycerol (n-C16:0) + H2O -> Glycerophosphoglycerol + H+ + Hexadecanoate (n-C16:0) | cytosol | 3.1.1.5 | (g.689.peg.846 or g.689.peg.4952) or (g.689.peg.1156 or g.689.peg.3334) | -
Lysophospholipase L1 (2-acylglycerophosphoglycerol, n-C16:1) | 1-Acyl-sn-glycero-3-phosphoglycerol (n-C16:1) + H2O -> Glycerophosphoglycerol + H+ + Hexadecenoate (n-C16:1) | cytosol | 3.1.1.5 | (g.689.peg.846 or g.689.peg.4952) or (g.689.peg.3334 or g.689.peg.1156) | -
Lysophospholipase L1 (2-acylglycerophosphoglycerol, n-C18:0) | 1-Acyl-sn-glycero-3-phosphoglycerol (n-C18:0) + H2O -> Glycerophosphoglycerol + H+ + octadecanoate (n-C18:0) | cytosol | 3.1.1.5 | (g.689.peg.846 or g.689.peg.4952) or (g.689.peg.3334 or g.689.peg.1156) | -
Lysophospholipase L1 (2-acylglycerophosphoglycerol, n-C18:1) | 1-Acyl-sn-glycero-3-phosphoglycerol (n-C18:1) + H2O -> Glycerophosphoglycerol + H+ + octadecenoate (n-C18:1) | cytosol | 3.1.1.5 | (g.689.peg.4952 or g.689.peg.846) or (g.689.peg.3334 or g.689.peg.1156) | -
Lysophospholipase L2 (2-acylglycerophosphotidate, n-C12:0) | 2-dodecanoyl-sn-glycerol 3-phosphate + H2O -> laurate + Glycerol 3-phosphate + 2 H+ | cytosol | 3.1.1.5 | (g.689.peg.846 or g.689.peg.4952) or (g.689.peg.1156 or g.689.peg.3334) | -
Lysophospholipase L2 (2-acylglycerophosphotidate, n-C14:0) | 2-tetradecanoyl-sn-glycerol 3-phosphate + H2O -> Glycerol 3-phosphate + 2 H+ + tetradecanoate (n-C14:0) | cytosol | 3.1.1.5 | (g.689.peg.4952 or g.689.peg.846) or (g.689.peg.3334 or g.689.peg.1156) | -
Lysophospholipase L2 (2-acylglycerophosphotidate, n-C14:1) | 2-tetradec-7-enoyl-sn-glycerol 3-phosphate + H2O -> Glycerol 3-phosphate + 2 H+ + tetradecenoate (n-C14:1) | cytosol | 3.1.1.5 | (g.689.peg.4952 or g.689.peg.846) or (g.689.peg.3334 or g.689.peg.1156) | -
Lysophospholipase L2 (2-acylglycerophosphotidate, n-C16:0) | 2-hexadecanoyl-sn-glycerol 3-phosphate + H2O -> Glycerol 3-phosphate + 2 H+ + Hexadecanoate (n-C16:0) | cytosol | 3.1.1.5 | (g.689.peg.4952 or g.689.peg.846) or (g.689.peg.3334 or g.689.peg.1156) | -
Lysophospholipase L2 (2-acylglycerophosphotidate, n-C16:1) | 2-hexadec-9-enoyl-sn-glycerol 3-phosphate + H2O -> Glycerol 3-phosphate + 2 H+ + Hexadecenoate (n-C16:1) | cytosol | 3.1.1.5 | (g.689.peg.4952 or g.689.peg.846) or (g.689.peg.3334 or g.689.peg.1156) | -
Lysophospholipase L2 (2-acylglycerophosphotidate, n-C18:0) | 2-octadecanoyl-sn-glycerol 3-phosphate + H2O -> Glycerol 3-phosphate + 2 H+ + octadecanoate (n-C18:0) | cytosol | 3.1.1.5 | (g.689.peg.846 or g.689.peg.4952) or (g.689.peg.1156 or g.689.peg.3334) | -
Lysophospholipase L2 (2-acylglycerophosphotidate, n-C18:1) | 2-octadec-11-enoyl-sn-glycerol 3-phosphate + H2O -> Glycerol 3-phosphate + 2 H+ + octadecenoate (n-C18:1) | cytosol | 3.1.1.5 | (g.689.peg.4952 or g.689.peg.846) or (g.689.peg.3334 or g.689.peg.1156) | -
Lysophospholipase L2 (2-acylglycerophosphoethanolamine, n-C12:0) | 2-Acyl-sn-glycero-3-phosphoethanolamine (n-C12:0) + H2O -> laurate + sn-Glycero-3-phosphoethanolamine + H+ | cytosol | 3.1.1.5 | (g.689.peg.846 or g.689.peg.4952) or (g.689.peg.3334 or g.689.peg.1156) | -
Lysophospholipase L2 (2-acylglycerophosphoethanolamine, n-C14:0) | 2-Acyl-sn-glycero-3-phosphoethanolamine (n-C14:0) + H2O -> sn-Glycero-3-phosphoethanolamine + H+ + tetradecanoate (n-C14:0) | cytosol | 3.1.1.5 | (g.689.peg.846 or g.689.peg.4952) or (g.689.peg.3334 or g.689.peg.1156) | -
Lysophospholipase L2 (2-acylglycerophosphoethanolamine, n-C14:1) | 2-Acyl-sn-glycero-3-phosphoethanolamine (n-C14:1) + H2O -> sn-Glycero-3-phosphoethanolamine + H+ + tetradecenoate (n-C14:1) | cytosol | 3.1.1.5 | (g.689.peg.846 or g.689.peg.4952) or (g.689.peg.3334 or g.689.peg.1156) | -
Lysophospholipase L2 (2-acylglycerophosphoethanolamine, n-C16:0) | 2-Acyl-sn-glycero-3-phosphoethanolamine (n-C16:0) + H2O -> sn-Glycero-3-phosphoethanolamine + H+ + Hexadecanoate (n-C16:0) | cytosol | 3.1.1.5 | (g.689.peg.846 or g.689.peg.4952) or (g.689.peg.1156 or g.689.peg.3334) | -
Lysophospholipase L2 (2-acylglycerophosphoethanolamine, n-C16:1) | 2-Acyl-sn-glycero-3-phosphoethanolamine (n-C16:1) + H2O -> sn-Glycero-3-phosphoethanolamine + H+ + Hexadecenoate (n-C16:1) | cytosol | 3.1.1.5 | (g.689.peg.846 or g.689.peg.4952) or (g.689.peg.1156 or g.689.peg.3334) | -
Lysophospholipase L2 (2-acylglycerophosphoethanolamine, n-C18:0) | 2-Acyl-sn-glycero-3-phosphoethanolamine (n-C18:0) + H2O -> sn-Glycero-3-phosphoethanolamine + H+ + octadecanoate (n-C18:0) | cytosol | 3.1.1.5 | (g.689.peg.4952 or g.689.peg.846) or (g.689.peg.3334 or g.689.peg.1156) | -
Lysophospholipase L2 (2-acylglycerophosphoethanolamine, n-C18:1) | 2-Acyl-sn-glycero-3-phosphoethanolamine (n-C18:1) + H2O -> sn-Glycero-3-phosphoethanolamine + H+ + octadecenoate (n-C18:1) | cytosol | 3.1.1.5 | (g.689.peg.846 or g.689.peg.4952) or (g.689.peg.1156 or g.689.peg.3334) | -
Lysophospholipase L2 (2-acylglycerophosphoglycerol, n-C12:0) | 2-Acyl-sn-glycero-3-phosphoglycerol (n-C12:0) + H2O -> laurate + Glycerophosphoglycerol + H+ | cytosol | 3.1.1.5 | (g.689.peg.4952 or g.689.peg.846) or (g.689.peg.3334 or g.689.peg.1156) | -
Lysophospholipase L2 (2-acylglycerophosphoglycerol, n-C14:0) | 2-Acyl-sn-glycero-3-phosphoglycerol (n-C14:0) + H2O -> Glycerophosphoglycerol + H+ + tetradecanoate (n-C14:0) | cytosol | 3.1.1.5 | (g.689.peg.4952 or g.689.peg.846) or (g.689.peg.1156 or g.689.peg.3334) | -
Lysophospholipase L2 (2-acylglycerophosphoglycerol, n-C14:1) | 2-Acyl-sn-glycero-3-phosphoglycerol (n-C14:1) + H2O -> Glycerophosphoglycerol + H+ + tetradecenoate (n-C14:1) | cytosol | 3.1.1.5 | (g.689.peg.846 or g.689.peg.4952) or (g.689.peg.3334 or g.689.peg.1156) | -
Lysophospholipase L2 (2-acylglycerophosphoglycerol, n-C16:0) | 2-Acyl-sn-glycero-3-phosphoglycerol (n-C16:0) + H2O -> Glycerophosphoglycerol + H+ + Hexadecanoate (n-C16:0) | cytosol | 3.1.1.5 | (g.689.peg.846 or g.689.peg.4952) or (g.689.peg.3334 or g.689.peg.1156) | -
Lysophospholipase L2 (2-acylglycerophosphoglycerol, n-C16:1) | 2-Acyl-sn-glycero-3-phosphoglycerol (n-C16:1) + H2O -> Glycerophosphoglycerol + H+ + Hexadecenoate (n-C16:1) | cytosol | 3.1.1.5 | (g.689.peg.846 or g.689.peg.4952) or (g.689.peg.3334 or g.689.peg.1156) | -
Lysophospholipase L2 (2-acylglycerophosphoglycerol, n-C18:0) | 2-Acyl-sn-glycero-3-phosphoglycerol (n-C18:0) + H2O -> Glycerophosphoglycerol + H+ + octadecanoate (n-C18:0) | cytosol | 3.1.1.5 | (g.689.peg.846 or g.689.peg.4952) or (g.689.peg.1156 or g.689.peg.3334) | -
Lysophospholipase L2 (2-acylglycerophosphoglycerol, n-C18:1) | 2-Acyl-sn-glycero-3-phosphoglycerol (n-C18:1) + H2O -> Glycerophosphoglycerol + H+ + octadecenoate (n-C18:1) | cytosol | 3.1.1.5 | (g.689.peg.4952 or g.689.peg.846) or (g.689.peg.1156 or g.689.peg.3334) | -
Phosphoethanolamine Cytidyltransferase | CTP + O-phosphonatoethanaminium(1-) + H+ -> CDP-ethanolamine(1-) + Diphosphate | cytosol | 2.7.7.14 | g.689.peg.4961 | -

Subsystem: Glycerophospholipid metabolism